Citrate cycle (TCA cycle) - Escherichia coli B C3029
KEGG pathway ecob00020
Organism: Escherichia coli B C3029 (Prokaryotes > Bacteria > Enterobacteria > Escherichia)
Derived from the reference map by orthology, which does not show that the pathway is active here.
Class: Metabolism > Carbohydrate metabolism

The citrate cycle (TCA cycle, Krebs cycle) is an important aerobic pathway for the final steps of the oxidation of carbohydrates and fatty acids. The cycle starts with acetyl-CoA, the activated form of acetate, derived from glycolysis and pyruvate oxidation for carbohydrates and from beta oxidation of fatty acids. The two-carbon acetyl group in acetyl-CoA is transferred to the four-carbon compound of oxaloacetate to form the six-carbon compound of citrate. In a series of reactions two carbons in citrate are oxidized to CO2 and the reaction pathway supplies NADH for use in the oxidative phosphorylation and other metabolic processes. The pathway also supplies important precursor metabolites including 2-oxoglutarate. At the end of the cycle the remaining four-carbon part is transformed back to oxaloacetate. According to the genome sequence data, many organisms seem to lack genes for the full cycle, but contain genes for specific segments.

## Citrate cycle (TCA cycle, Krebs cycle) (module M00009, complete in this genome)
1. Acetyl-CoA + Oxaloacetate <=> Citrate. Citrate + CoA <=> Acetyl-CoA + H2O + Oxaloacetate (R00351, EC 2.3.3.1, 2.3.3.5). Catalysed by citrate synthase: gltA (C3029_07235); 2-methylcitrate synthase: C3029_05260.
2. Citrate <=> Isocitrate. Citrate <=> cis-Aconitate + H2O (R01325, EC 4.2.1.3). Catalysed by aconitate hydratase: C3029_10815; aconitate hydratase 2 / 2-methylisocitrate dehydratase: C3029_04340. Then: Isocitrate <=> cis-Aconitate + H2O (R01900, EC 4.2.1.3). Catalysed by aconitate hydratase: C3029_10815; aconitate hydratase 2 / 2-methylisocitrate dehydratase: C3029_04340. Alternatively: Citrate <=> Isocitrate (R01324, EC 4.2.1.3). Catalysed by aconitate hydratase: C3029_10815; aconitate hydratase 2 / 2-methylisocitrate dehydratase: C3029_04340.
3. Isocitrate => 2-Oxoglutarate. Isocitrate + NADP+ <=> Oxalosuccinate + NADPH + H+ (R01899, EC 1.1.1.42). Catalysed by isocitrate dehydrogenase: C3029_10150. Then: Oxalosuccinate <=> 2-Oxoglutarate + CO2 (R00268, EC 1.1.1.42). Catalysed by isocitrate dehydrogenase: C3029_10150. Alternatively: Isocitrate + NADP+ <=> 2-Oxoglutarate + CO2 + NADPH + H+ (R00267, EC 1.1.1.42). Catalysed by isocitrate dehydrogenase: C3029_10150.
4. 2-Oxoglutarate + Enzyme N6-(lipoyl)lysine => [Dihydrolipoyllysine-residue succinyltransferase] S-succinyldihydrolipoyllysine. 2-Oxoglutarate + Thiamin diphosphate <=> 3-Carboxy-1-hydroxypropyl-ThPP + CO2 (R00621, EC 1.2.4.2). Catalysed by 2-oxoglutarate dehydrogenase E1 component: C3029_07270. Then: 3-Carboxy-1-hydroxypropyl-ThPP + Enzyme N6-(lipoyl)lysine <=> [Dihydrolipoyllysine-residue succinyltransferase] S-succinyldihydrolipoyllysine + Thiamin diphosphate (R03316, EC 1.2.4.2). Catalysed by 2-oxoglutarate dehydrogenase E1 component: C3029_07270. Alternatively: 2-Oxoglutarate + Enzyme N6-(lipoyl)lysine <=> [Dihydrolipoyllysine-residue succinyltransferase] S-succinyldihydrolipoyllysine + CO2 (R01700, EC 1.2.4.2). Catalysed by 2-oxoglutarate dehydrogenase E1 component: C3029_07270.
5. [Dihydrolipoyllysine-residue succinyltransferase] S-succinyldihydrolipoyllysine <=> Succinyl-CoA + Enzyme N6-(dihydrolipoyl)lysine. Succinyl-CoA + Enzyme N6-(dihydrolipoyl)lysine <=> CoA + [Dihydrolipoyllysine-residue succinyltransferase] S-succinyldihydrolipoyllysine (R02570, EC 2.3.1.61). Catalysed by 2-oxoglutarate dehydrogenase E2 component (dihydrolipoamide succinyltransferase): C3029_07275.
6. Enzyme N6-(dihydrolipoyl)lysine <=> Enzyme N6-(lipoyl)lysine. Enzyme N6-(dihydrolipoyl)lysine + NAD+ <=> Enzyme N6-(lipoyl)lysine + NADH + H+ (R07618, EC 1.8.1.4). Catalysed by dihydrolipoyl dehydrogenase: C3029_04330.
7. Succinyl-CoA <=> Succinate. ATP + Succinate + CoA <=> ADP + Orthophosphate + Succinyl-CoA (R00405, EC 6.2.1.5). Catalysed by succinyl-CoA synthetase alpha subunit: C3029_07285; succinyl-CoA synthetase beta subunit: sucC (C3029_07280).
8. Succinate <=> Fumarate. Quinone + Succinate <=> Hydroquinone + Fumarate (R02164, EC 1.3.5.1). Catalysed by succinate dehydrogenase flavoprotein subunit: sdhA (C3029_07255); succinate dehydrogenase iron-sulfur subunit: sdhB (C3029_07260); succinate dehydrogenase cytochrome b subunit: sdhC (C3029_07245); succinate dehydrogenase membrane anchor subunit: sdhD (C3029_07250); succinate dehydrogenase flavoprotein subunit: C3029_02470; succinate dehydrogenase iron-sulfur subunit: C3029_02465; succinate dehydrogenase subunit C: C3029_02460; succinate dehydrogenase subunit D: C3029_02455.
9. Fumarate <=> (S)-Malate. (S)-Malate <=> Fumarate + H2O (R01082, EC 4.2.1.2). Catalysed by fumarate hydratase D: C3029_12740; fumarate hydratase, class I: C3029_02285, C3029_12410; fumarate hydratase, class II: fumC (C3029_12405); fumarate hydratase E: C3029_18390.
10. (S)-Malate => Oxaloacetate. (S)-Malate + NAD+ <=> Oxaloacetate + NADH + H+ (R00342, EC 1.1.1.37). Catalysed by malate dehydrogenase: C3029_20165. Alternatively: (S)-Malate + Quinone <=> Oxaloacetate + Hydroquinone (R00361, EC 1.1.5.4). Catalysed by malate dehydrogenase (quinone): C3029_15240.

## Pyruvate oxidation, pyruvate => acetyl-CoA (module M00307, complete in this genome)
1. Pyruvate + Thiamin diphosphate => 2-(alpha-Hydroxyethyl)thiamine diphosphate. Pyruvate + Thiamin diphosphate <=> 2-(alpha-Hydroxyethyl)thiamine diphosphate + CO2 (R00014, EC 1.2.4.1). Catalysed by pyruvate dehydrogenase E1 component: aceE (C3029_04320).
2. 2-(alpha-Hydroxyethyl)thiamine diphosphate + Enzyme N6-(lipoyl)lysine <=> [Dihydrolipoyllysine-residue acetyltransferase] S-acetyldihydrolipoyllysine + Thiamin diphosphate (R03270, EC 1.2.4.1). Catalysed by pyruvate dehydrogenase E1 component: aceE.
3. [Dihydrolipoyllysine-residue acetyltransferase] S-acetyldihydrolipoyllysine <=> Acetyl-CoA + Enzyme N6-(dihydrolipoyl)lysine. Acetyl-CoA + Enzyme N6-(dihydrolipoyl)lysine <=> CoA + [Dihydrolipoyllysine-residue acetyltransferase] S-acetyldihydrolipoyllysine (R02569, EC 2.3.1.12). Catalysed by pyruvate dehydrogenase E2 component (dihydrolipoyllysine-residue acetyltransferase): aceF (C3029_04325).
  Alternative to steps 1-3: Pyruvate => Acetyl-CoA. Pyruvate + CoA + NAD+ <=> Acetyl-CoA + CO2 + NADH + H+ (R00209, EC 1.2.1.104). Catalysed by pyruvate dehydrogenase E1 component: aceE; dihydrolipoyl dehydrogenase: C3029_04330; pyruvate dehydrogenase E2 component (dihydrolipoyllysine-residue acetyltransferase): aceF. Alternatively: 2 Reduced ferredoxin + Acetyl-CoA + CO2 + 2 H+ <=> 2 Oxidized ferredoxin + Pyruvate + CoA (R01196, EC 1.2.7.1). Catalysed by pyruvate-ferredoxin/flavodoxin oxidoreductase: C3029_11325. Alternatively: Pyruvate + CoA + Oxidized flavodoxin <=> Acetyl-CoA + CO2 + Reduced flavodoxin (R10866, EC 1.2.8.1). Catalysed by pyruvate-ferredoxin/flavodoxin oxidoreductase: C3029_11325.
4. Enzyme N6-(dihydrolipoyl)lysine <=> Enzyme N6-(lipoyl)lysine. Reaction R07618 (C3029_04330), as in step 6 of module M00009.

## Further reactions
  Oxaloacetate => Phosphoenolpyruvate. ATP + Oxaloacetate <=> ADP + Phosphoenolpyruvate + CO2 (R00341, EC 4.1.1.49). Catalysed by phosphoenolpyruvate carboxykinase (ATP): C3029_21035.

## Compounds on the reference map, across all species
Pyruvate; Acetyl-CoA; 2-Oxoglutarate; Oxaloacetate; Succinate; Thiamin diphosphate; Phosphoenolpyruvate; Succinyl-CoA; Fumarate; (S)-Malate; Citrate; Isocitrate; cis-Aconitate; 2-(alpha-Hydroxyethyl)thiamine diphosphate; Oxalosuccinate; 3-Carboxy-1-hydroxypropyl-ThPP; Enzyme N6-(lipoyl)lysine; Enzyme N6-(dihydrolipoyl)lysine; [Dihydrolipoyllysine-residue succinyltransferase] S-succinyldihydrolipoyllysine; [Dihydrolipoyllysine-residue acetyltransferase] S-acetyldihydrolipoyllysine

## Modules complete in this genome
  Citrate cycle, first carbon oxidation, oxaloacetate => 2-oxoglutarate (M00010)
  Citrate cycle, second carbon oxidation, 2-oxoglutarate => oxaloacetate (M00011)
  Gluconeogenesis, oxaloacetate => fructose-6P (M00003)
  Citrate cycle (TCA cycle, Krebs cycle) (M00009)
  Pyruvate oxidation, pyruvate => acetyl-CoA (M00307)
  Methylcitrate cycle (M00982)

## Related pathways
  Glycolysis / Gluconeogenesis; Ascorbate and aldarate metabolism; Fatty acid biosynthesis; Fatty acid degradation; Oxidative phosphorylation; Arginine biosynthesis; Alanine, aspartate and glutamate metabolism; Valine, leucine and isoleucine degradation; Tyrosine metabolism; D-Amino acid metabolism; Glyoxylate and dicarboxylate metabolism
